3D05 (sirno/niche_expansion_data): Glycerophospholipid metabolism (part 1 of 2)
Organism: an organism or community that the file does not name
189 reactions and 21 genes.
The model file names no subsystems; reactions are grouped by the subsystem or pathway that their identifiers have in BiGG, VMH, KEGG or MetaCyc, so a group may be only a fragment of its pathway.

1. Acyl-(acyl carrier protein):phosphate acyltransferase (C12:0) (ACPPAT120)
   Dodecanoyl-ACP (n-C12:0ACP) + H+ + Phosphate -> Acyl carrier protein + Dodecanoly-phosphate (n-C12:0)  (cytosol)
   Genes: SEED_fig_53246_47_peg_850 or (SEED_fig_53246_47_peg_847 and SEED_fig_53246_47_peg_850)

2. Acyl-phosphate:glycerol-3-phosphate acyltransferase (C12:0) (APG3PAT120)
   Dodecanoly-phosphate (n-C12:0) + Glycerol 3-phosphate -> 1-dodecanoyl-sn-glycerol 3-phosphate + H+ + Phosphate  (cytosol)
   Genes: SEED_fig_53246_47_peg_1887

3. 1-tetradecanoyl-sn-glycerol 3-phosphate O-acyltransferase (n-C12:0) (AGPAT120), EC 2.3.1.51
   1-dodecanoyl-sn-glycerol 3-phosphate + Dodecanoyl-ACP (n-C12:0ACP) -> Acyl carrier protein + 1,2-didodecanoyl-sn-glycerol 3-phosphate  (cytosol)
   Genes: SEED_fig_53246_47_peg_1299 or SEED_fig_53246_47_peg_3802

4. CDP-diacylglycerol synthetase (n-C12:0) (DASYN120), EC 2.7.7.41
   CTP + H+ + 1,2-didodecanoyl-sn-glycerol 3-phosphate -> CDP-1,2-didodecanoylglycerol + Diphosphate  (cytosol)
   Genes: SEED_fig_53246_47_peg_2285

5. Phosphatidylglycerol synthase (n-C12:0) (PGSA120), EC 2.7.8.5
   CDP-1,2-didodecanoylglycerol + Glycerol 3-phosphate -> CMP + H+ + Phosphatidylglycerophosphate (didodecanoyl, n-C12:0)  (cytosol)
   Genes: SEED_fig_53246_47_peg_2239

6. Phosphatidylglycerol phosphate phosphatase (n-C14:0) (PGPP120), EC 3.1.3.27
   H2O + Phosphatidylglycerophosphate (didodecanoyl, n-C12:0) -> Phosphatidylglycerol (didodecanoyl, n-C12:0) + Phosphate  (cytosol)
   Genes: SEED_fig_53246_47_peg_119 or SEED_fig_53246_47_peg_2703

7. Phosphatidylserine syntase (n-C12:0) (PSSA120), EC 2.7.8.8
   CDP-1,2-didodecanoylglycerol + L-Serine -> CMP + H+ + Phosphatidylserine (didodecanoyl, n-C12:0)  (cytosol)
   Genes: SEED_fig_53246_47_peg_807

8. Phosphatidylserine decarboxylase (n-C12:0) (PSD120), EC 4.1.1.65
   H+ + Phosphatidylserine (didodecanoyl, n-C12:0) -> CO2 + Phosphatidylethanolamine (didodecanoyl, n-C12:0)  (cytosol)
   Genes: SEED_fig_53246_47_peg_2733

9. Phosphatidate phosphatase (n-C12:0) (PAPA120)
   H2O + 1,2-didodecanoyl-sn-glycerol 3-phosphate -> 1,2-Diacyl-sn-glycerol (didodecanoyl, n-C12:0) + Phosphate  (cytosol)
   Genes: SEED_fig_53246_47_peg_119

10. Diacylglycerol kinase (n-C12:0) (DAGK120)
   1,2-Diacyl-sn-glycerol (didodecanoyl, n-C12:0) + ATP -> ADP + H+ + 1,2-didodecanoyl-sn-glycerol 3-phosphate  (cytosol)
   Genes: SEED_fig_53246_47_peg_1841

11. Acyl-(acyl carrier protein):phosphate acyltransferase (C14:0) (ACPPAT140)
   H+ + Myristoyl-ACP (n-C14:0ACP) + Phosphate -> Acyl carrier protein + Tetradecanoyl-phosphate (n-C14:0)  (cytosol)
   Genes: SEED_fig_53246_47_peg_850 or (SEED_fig_53246_47_peg_847 and SEED_fig_53246_47_peg_850)

12. Acyl-phosphate:glycerol-3-phosphate acyltransferase (C14:0) (APG3PAT140)
   Glycerol 3-phosphate + Tetradecanoyl-phosphate (n-C14:0) -> 1-tetradecanoyl-sn-glycerol 3-phosphate + H+ + Phosphate  (cytosol)
   Genes: SEED_fig_53246_47_peg_1887

13. 1-tetradecanoyl-sn-glycerol 3-phosphate O-acyltransferase (n-C14:0) (AGPAT140), EC 2.3.1.51
   1-tetradecanoyl-sn-glycerol 3-phosphate + Myristoyl-ACP (n-C14:0ACP) -> Acyl carrier protein + 1,2-ditetradecanoyl-sn-glycerol 3-phosphate  (cytosol)
   Genes: SEED_fig_53246_47_peg_1299 or SEED_fig_53246_47_peg_3802

14. CDP-diacylglycerol synthetase (n-C14:0) (DASYN140), EC 2.7.7.41
   CTP + H+ + 1,2-ditetradecanoyl-sn-glycerol 3-phosphate -> CDP-1,2-ditetradecanoylglycerol + Diphosphate  (cytosol)
   Genes: SEED_fig_53246_47_peg_2285

15. Phosphatidylglycerol synthase (n-C14:0) (PGSA140)
   CDP-1,2-ditetradecanoylglycerol + Glycerol 3-phosphate -> CMP + H+ + Phosphatidylglycerophosphate (ditetradecanoyl, n-C14:0)  (cytosol)
   Genes: SEED_fig_53246_47_peg_2239

16. Phosphatidylglycerol phosphate phosphatase (n-C14:0) (PGPP140)
   H2O + Phosphatidylglycerophosphate (ditetradecanoyl, n-C14:0) -> Phosphatidylglycerol (ditetradecanoyl, n-C14:0) + Phosphate  (cytosol)
   Genes: SEED_fig_53246_47_peg_119

17. Phosphatidylserine syntase (n-C14:0) (PSSA140)
   CDP-1,2-ditetradecanoylglycerol + L-Serine -> CMP + H+ + Phosphatidylserine (ditetradecanoyl, n-C14:0)  (cytosol)
   Genes: SEED_fig_53246_47_peg_807

18. Phosphatidylserine decarboxylase (n-C14:0) (PSD140)
   H+ + Phosphatidylserine (ditetradecanoyl, n-C14:0) -> CO2 + Phosphatidylethanolamine (ditetradecanoyl, n-C14:0)  (cytosol)
   Genes: SEED_fig_53246_47_peg_2733

19. Phosphatidate phosphatase (n-C14:0) (PAPA140)
   H2O + 1,2-ditetradecanoyl-sn-glycerol 3-phosphate -> 1,2-Diacyl-sn-glycerol (ditetradecanoyl, n-C14:0) + Phosphate  (cytosol)
   Genes: SEED_fig_53246_47_peg_119

20. Diacylglycerol kinase (n-C14:0) (DAGK140)
   1,2-Diacyl-sn-glycerol (ditetradecanoyl, n-C14:0) + ATP -> ADP + H+ + 1,2-ditetradecanoyl-sn-glycerol 3-phosphate  (cytosol)
   Genes: SEED_fig_53246_47_peg_1841

21. Acyl-(acyl carrier protein):phosphate acyltransferase (C14:1) (ACPPAT141)
   H+ + Phosphate + Cis-tetradec-7-enoyl-[acyl-carrier protein] (n-C14:1) -> Acyl carrier protein + Tetradecanoyl-phosphate (n-C14:1)  (cytosol)
   Genes: SEED_fig_53246_47_peg_850 or (SEED_fig_53246_47_peg_847 and SEED_fig_53246_47_peg_850)

22. Acyl-phosphate:glycerol-3-phosphate acyltransferase (C14:1) (APG3PAT141)
   Glycerol 3-phosphate + Tetradecanoyl-phosphate (n-C14:1) -> 1-tetradec-7-enoyl-sn-glycerol 3-phosphate + H+ + Phosphate  (cytosol)
   Genes: SEED_fig_53246_47_peg_1887

23. 1-tetradec-7-enoyl-sn-glycerol 3-phosphate O-acyltransferase (n-C14:1) (AGPAT141), EC 2.3.1.51
   1-tetradec-7-enoyl-sn-glycerol 3-phosphate + Cis-tetradec-7-enoyl-[acyl-carrier protein] (n-C14:1) -> Acyl carrier protein + 1,2-ditetradec-7-enoyl-sn-glycerol 3-phosphate  (cytosol)
   Genes: SEED_fig_53246_47_peg_1299 or SEED_fig_53246_47_peg_3802

24. CDP-diacylglycerol synthetase (n-C14:1) (DASYN141), EC 2.7.7.41
   CTP + H+ + 1,2-ditetradec-7-enoyl-sn-glycerol 3-phosphate -> CDP-1,2-ditetradec-7-enoylglycerol + Diphosphate  (cytosol)
   Genes: SEED_fig_53246_47_peg_2285

25. Phosphatidylglycerol synthase (n-C14:1) (PGSA141)
   CDP-1,2-ditetradec-7-enoylglycerol + Glycerol 3-phosphate -> CMP + H+ + Phosphatidylglycerophosphate (ditetradec-7-enoyl, n-C14:1)  (cytosol)
   Genes: SEED_fig_53246_47_peg_2239

26. Phosphatidylglycerol phosphate phosphatase (n-C14:1) (PGPP141)
   H2O + Phosphatidylglycerophosphate (ditetradec-7-enoyl, n-C14:1) -> Phosphatidylglycerol (ditetradec-7-enoyl, n-C14:1) + Phosphate  (cytosol)
   Genes: SEED_fig_53246_47_peg_119

27. Phosphatidylserine syntase (n-C14:1) (PSSA141)
   CDP-1,2-ditetradec-7-enoylglycerol + L-Serine -> CMP + H+ + Phosphatidylserine (ditetradec-7-enoyl, n-C14:1)  (cytosol)
   Genes: SEED_fig_53246_47_peg_807

28. Phosphatidylserine decarboxylase (n-C14:1) (PSD141)
   H+ + Phosphatidylserine (ditetradec-7-enoyl, n-C14:1) -> CO2 + Phosphatidylethanolamine (ditetradec-7-enoyl, n-C14:1)  (cytosol)
   Genes: SEED_fig_53246_47_peg_2733

29. Phosphatidate phosphatase (n-C14:1) (PAPA141)
   H2O + 1,2-ditetradec-7-enoyl-sn-glycerol 3-phosphate -> 1,2-Diacyl-sn-glycerol (ditetradec-7-enoyl, n-C14:1) + Phosphate  (cytosol)
   Genes: SEED_fig_53246_47_peg_119

30. Diacylglycerol kinase (n-C14:1) (DAGK141)
   1,2-Diacyl-sn-glycerol (ditetradec-7-enoyl, n-C14:1) + ATP -> ADP + H+ + 1,2-ditetradec-7-enoyl-sn-glycerol 3-phosphate  (cytosol)
   Genes: SEED_fig_53246_47_peg_1841

31. Acyl-(acyl carrier protein):phosphate acyltransferase (C16:0) (ACPPAT160)
   H+ + Palmitoyl-ACP (n-C16:0ACP) + Phosphate -> Acyl carrier protein + Hexadecanoyl-phosphate (n-C16:0)  (cytosol)
   Genes: SEED_fig_53246_47_peg_850 or (SEED_fig_53246_47_peg_847 and SEED_fig_53246_47_peg_850)

32. Acyl-phosphate:glycerol-3-phosphate acyltransferase (C16:0) (APG3PAT160)
   Glycerol 3-phosphate + Hexadecanoyl-phosphate (n-C16:0) -> 1-hexadecanoyl-sn-glycerol 3-phosphate + H+ + Phosphate  (cytosol)
   Genes: SEED_fig_53246_47_peg_1887

33. 1-hexadecanoyl-sn-glycerol 3-phosphate O-acyltransferase (n-C16:0) (AGPAT160), EC 2.3.1.51
   1-hexadecanoyl-sn-glycerol 3-phosphate + Palmitoyl-ACP (n-C16:0ACP) -> Acyl carrier protein + 1,2-dihexadecanoyl-sn-glycerol 3-phosphate  (cytosol)
   Genes: SEED_fig_53246_47_peg_1299 or SEED_fig_53246_47_peg_3802

34. CDP-diacylglycerol synthetase (n-C16:0) (DASYN160), EC 2.7.7.41
   CTP + H+ + 1,2-dihexadecanoyl-sn-glycerol 3-phosphate -> CDP-1,2-dihexadecanoylglycerol + Diphosphate  (cytosol)
   Genes: SEED_fig_53246_47_peg_2285

35. Phosphatidylglycerol synthase (n-C16:0) (PGSA160), EC 2.7.8.5
   CDP-1,2-dihexadecanoylglycerol + Glycerol 3-phosphate -> CMP + H+ + Phosphatidylglycerophosphate (dihexadecanoyl, n-C16:0)  (cytosol)
   Genes: SEED_fig_53246_47_peg_2239

36. Phosphatidylglycerol phosphate phosphatase (n-C16:0) (PGPP160), EC 3.1.3.27
   H2O + Phosphatidylglycerophosphate (dihexadecanoyl, n-C16:0) -> Phosphatidylglycerol (dihexadecanoyl, n-C16:0) + Phosphate  (cytosol)
   Genes: SEED_fig_53246_47_peg_119 or SEED_fig_53246_47_peg_2703

37. Phosphatidylserine syntase (n-C16:0) (PSSA160), EC 2.7.8.8
   CDP-1,2-dihexadecanoylglycerol + L-Serine -> CMP + H+ + Phosphatidylserine (dihexadecanoyl, n-C16:0)  (cytosol)
   Genes: SEED_fig_53246_47_peg_807

38. Phosphatidylserine decarboxylase (n-C16:0) (PSD160), EC 4.1.1.65
   H+ + Phosphatidylserine (dihexadecanoyl, n-C16:0) -> CO2 + Phosphatidylethanolamine (dihexadecanoyl, n-C16:0)  (cytosol)
   Genes: SEED_fig_53246_47_peg_2733

39. Phosphatidate phosphatase (n-C16:0) (PAPA160), EC 3.1.3.4
   H2O + 1,2-dihexadecanoyl-sn-glycerol 3-phosphate -> 1,2-Diacyl-sn-glycerol (dihexadecanoyl, n-C16:0) + Phosphate  (cytosol)
   Genes: SEED_fig_53246_47_peg_119

40. Diacylglycerol kinase (n-C16:0) (DAGK160), EC 2.7.1.107
   1,2-Diacyl-sn-glycerol (dihexadecanoyl, n-C16:0) + ATP -> ADP + H+ + 1,2-dihexadecanoyl-sn-glycerol 3-phosphate  (cytosol)
   Genes: SEED_fig_53246_47_peg_1841

41. Acyl-(acyl carrier protein):phosphate acyltransferase (C16:1) (ACPPAT161)
   H+ + Cis-hexadec-9-enoyl-[acyl-carrier protein] (n-C16:1) + Phosphate -> Acyl carrier protein + Hexadecanoyl-phosphate (n-C16:1)  (cytosol)
   Genes: SEED_fig_53246_47_peg_850 or (SEED_fig_53246_47_peg_847 and SEED_fig_53246_47_peg_850)

42. Acyl-phosphate:glycerol-3-phosphate acyltransferase (C16:1) (APG3PAT161)
   Glycerol 3-phosphate + Hexadecanoyl-phosphate (n-C16:1) -> 1-hexadec-9-enoyl-sn-glycerol 3-phosphate + H+ + Phosphate  (cytosol)
   Genes: SEED_fig_53246_47_peg_1887

43. 1-hexadec-7-enoyl-sn-glycerol 3-phosphate O-acyltransferase (n-C16:1) (AGPAT161), EC 2.3.1.51
   1-hexadec-9-enoyl-sn-glycerol 3-phosphate + Cis-hexadec-9-enoyl-[acyl-carrier protein] (n-C16:1) -> Acyl carrier protein + 1,2-dihexadec-9-enoyl-sn-glycerol 3-phosphate  (cytosol)
   Genes: SEED_fig_53246_47_peg_1299 or SEED_fig_53246_47_peg_3802

44. CDP-diacylglycerol synthetase (n-C16:1) (DASYN161), EC 2.7.7.41
   CTP + H+ + 1,2-dihexadec-9-enoyl-sn-glycerol 3-phosphate -> CDP-1,2-dihexadec-9-enoylglycerol + Diphosphate  (cytosol)
   Genes: SEED_fig_53246_47_peg_2285

45. Phosphatidylglycerol synthase (n-C16:1) (PGSA161), EC 2.7.8.5
   CDP-1,2-dihexadec-9-enoylglycerol + Glycerol 3-phosphate -> CMP + H+ + Phosphatidylglycerophosphate (dihexadec-9-enoyl, n-C16:1)  (cytosol)
   Genes: SEED_fig_53246_47_peg_2239

46. Phosphatidylglycerol phosphate phosphatase (n-C16:1) (PGPP161), EC 3.1.3.27
   H2O + Phosphatidylglycerophosphate (dihexadec-9-enoyl, n-C16:1) -> Phosphatidylglycerol (dihexadec-9-enoyl, n-C16:1) + Phosphate  (cytosol)
   Genes: SEED_fig_53246_47_peg_119 or SEED_fig_53246_47_peg_2703

47. Phosphatidylserine syntase (n-C16:1) (PSSA161), EC 2.7.8.8
   CDP-1,2-dihexadec-9-enoylglycerol + L-Serine -> CMP + H+ + Phosphatidylserine (dihexadec-9-enoyl, n-C16:1)  (cytosol)
   Genes: SEED_fig_53246_47_peg_807

48. Phosphatidylserine decarboxylase (n-C16:1) (PSD161), EC 4.1.1.65
   H+ + Phosphatidylserine (dihexadec-9-enoyl, n-C16:1) -> CO2 + Phosphatidylethanolamine (dihexadec-9enoyl, n-C16:1)  (cytosol)
   Genes: SEED_fig_53246_47_peg_2733

49. Phosphatidate phosphatase (n-C16:1) (PAPA161)
   H2O + 1,2-dihexadec-9-enoyl-sn-glycerol 3-phosphate -> 1,2-Diacyl-sn-glycerol (dihexadec-9-enoyl, n-C16:1) + Phosphate  (cytosol)
   Genes: SEED_fig_53246_47_peg_119

50. Diacylglycerol kinase (n-C16:1) (DAGK161)
   1,2-Diacyl-sn-glycerol (dihexadec-9-enoyl, n-C16:1) + ATP -> ADP + H+ + 1,2-dihexadec-9-enoyl-sn-glycerol 3-phosphate  (cytosol)
   Genes: SEED_fig_53246_47_peg_1841

51. Acyl-(acyl carrier protein):phosphate acyltransferase (C18:0) (ACPPAT180)
   H+ + Octadecanoyl-ACP (n-C18:0ACP) + Phosphate -> Acyl carrier protein + Octadecanoyl-phosphate (n-C18:0)  (cytosol)
   Genes: SEED_fig_53246_47_peg_850 or (SEED_fig_53246_47_peg_847 and SEED_fig_53246_47_peg_850)

52. Acyl-phosphate:glycerol-3-phosphate acyltransferase (C18:0) (APG3PAT180)
   Glycerol 3-phosphate + Octadecanoyl-phosphate (n-C18:0) -> 1-octadecanoyl-sn-glycerol 3-phosphate + H+ + Phosphate  (cytosol)
   Genes: SEED_fig_53246_47_peg_1887

53. 1-octadecanoyl-sn-glycerol 3-phosphate O-acyltransferase (n-C18:0) (AGPAT180), EC 2.3.1.51
   1-octadecanoyl-sn-glycerol 3-phosphate + Octadecanoyl-ACP (n-C18:0ACP) -> Acyl carrier protein + 1,2-dioctadecanoyl-sn-glycerol 3-phosphate  (cytosol)
   Genes: SEED_fig_53246_47_peg_1299 or SEED_fig_53246_47_peg_3802

54. CDP-diacylglycerol synthetase (n-C18:0) (DASYN180), EC 2.7.7.41
   CTP + H+ + 1,2-dioctadecanoyl-sn-glycerol 3-phosphate -> CDP-1,2-dioctadecanoylglycerol + Diphosphate  (cytosol)
   Genes: SEED_fig_53246_47_peg_2285

55. Phosphatidylglycerol synthase (n-C18:0) (PGSA180), EC 2.7.8.5
   CDP-1,2-dioctadecanoylglycerol + Glycerol 3-phosphate -> CMP + H+ + Phosphatidylglycerophosphate (dioctadecanoyl, n-C18:0)  (cytosol)
   Genes: SEED_fig_53246_47_peg_2239

56. Phosphatidylglycerol phosphate phosphatase (n-C18:0) (PGPP180), EC 3.1.3.27
   H2O + Phosphatidylglycerophosphate (dioctadecanoyl, n-C18:0) -> Phosphatidylglycerol (dioctadecanoyl, n-C18:0) + Phosphate  (cytosol)
   Genes: SEED_fig_53246_47_peg_119 or SEED_fig_53246_47_peg_2703

57. Phosphatidylserine syntase (n-C18:0) (PSSA180), EC 2.7.8.8
   CDP-1,2-dioctadecanoylglycerol + L-Serine -> CMP + H+ + Phosphatidylserine (dioctadecanoyl, n-C18:0)  (cytosol)
   Genes: SEED_fig_53246_47_peg_807

58. Phosphatidylserine decarboxylase (n-C18:0) (PSD180), EC 4.1.1.65
   H+ + Phosphatidylserine (dioctadecanoyl, n-C18:0) -> CO2 + Phosphatidylethanolamine (dioctadecanoyl, n-C18:0)  (cytosol)
   Genes: SEED_fig_53246_47_peg_2733

59. Phosphatidate phosphatase (n-C18:0) (PAPA180)
   H2O + 1,2-dioctadecanoyl-sn-glycerol 3-phosphate -> 1,2-Diacyl-sn-glycerol (dioctadecanoyl, n-C18:0) + Phosphate  (cytosol)
   Genes: SEED_fig_53246_47_peg_119

60. Diacylglycerol kinase (n-C18:0) (DAGK180)
   1,2-Diacyl-sn-glycerol (dioctadecanoyl, n-C18:0) + ATP -> ADP + H+ + 1,2-dioctadecanoyl-sn-glycerol 3-phosphate  (cytosol)
   Genes: SEED_fig_53246_47_peg_1841

61. Acyl-(acyl carrier protein):phosphate acyltransferase (C18:1) (ACPPAT181)
   H+ + Cis-octadec-11-enoyl-[acyl-carrier protein] (n-C18:1) + Phosphate -> Acyl carrier protein + Octadecanoyl-phosphate (n-C18:1)  (cytosol)
   Genes: SEED_fig_53246_47_peg_850 or (SEED_fig_53246_47_peg_847 and SEED_fig_53246_47_peg_850)

62. Acyl-phosphate:glycerol-3-phosphate acyltransferase (C18:1) (APG3PAT181)
   Glycerol 3-phosphate + Octadecanoyl-phosphate (n-C18:1) -> 1-octadec-11-enoyl-sn-glycerol 3-phosphate + H+ + Phosphate  (cytosol)
   Genes: SEED_fig_53246_47_peg_1887

63. 1-octadec-7-enoyl-sn-glycerol 3-phosphate O-acyltransferase (n-C18:1) (AGPAT181), EC 2.3.1.51
   1-octadec-11-enoyl-sn-glycerol 3-phosphate + Cis-octadec-11-enoyl-[acyl-carrier protein] (n-C18:1) -> Acyl carrier protein + 1,2-dioctadec-11-enoyl-sn-glycerol 3-phosphate  (cytosol)
   Genes: SEED_fig_53246_47_peg_1299 or SEED_fig_53246_47_peg_3802

64. CDP-diacylglycerol synthetase (n-C18:1) (DASYN181), EC 2.7.7.41
   CTP + H+ + 1,2-dioctadec-11-enoyl-sn-glycerol 3-phosphate -> CDP-1,2-dioctadec-11-enoylglycerol + Diphosphate  (cytosol)
   Genes: SEED_fig_53246_47_peg_2285

65. Phosphatidylglycerol synthase (n-C18:1) (PGSA181), EC 2.7.8.5
   CDP-1,2-dioctadec-11-enoylglycerol + Glycerol 3-phosphate -> CMP + H+ + Phosphatidylglycerophosphate (dioctadec-11-enoyl, n-C18:1)  (cytosol)
   Genes: SEED_fig_53246_47_peg_2239

66. Phosphatidylglycerol phosphate phosphatase (n-C18:1) (PGPP181), EC 3.1.3.27
   H2O + Phosphatidylglycerophosphate (dioctadec-11-enoyl, n-C18:1) -> Phosphatidylglycerol (dioctadec-11-enoyl, n-C18:1) + Phosphate  (cytosol)
   Genes: SEED_fig_53246_47_peg_119 or SEED_fig_53246_47_peg_2703

67. Phosphatidylserine syntase (n-C18:1) (PSSA181), EC 2.7.8.8
   CDP-1,2-dioctadec-11-enoylglycerol + L-Serine -> CMP + H+ + Phosphatidylserine (dioctadec-11-enoyl, n-C18:1)  (cytosol)
   Genes: SEED_fig_53246_47_peg_807

68. Phosphatidylserine decarboxylase (n-C18:1) (PSD181), EC 4.1.1.65
   H+ + Phosphatidylserine (dioctadec-11-enoyl, n-C18:1) -> CO2 + Phosphatidylethanolamine (dioctadec-11-enoyl, n-C18:1)  (cytosol)
   Genes: SEED_fig_53246_47_peg_2733

69. Phosphatidate phosphatase (n-C18:1) (PAPA181)
   H2O + 1,2-dioctadec-11-enoyl-sn-glycerol 3-phosphate -> 1,2-Diacyl-sn-glycerol (dioctadec-11-enoyl, n-C18:1) + Phosphate  (cytosol)
   Genes: SEED_fig_53246_47_peg_119

70. Diacylglycerol kinase (n-C18:1) (DAGK181)
   1,2-Diacyl-sn-glycerol (dioctadec-11-enoyl, n-C18:1) + ATP -> ADP + H+ + 1,2-dioctadec-11-enoyl-sn-glycerol 3-phosphate  (cytosol)
   Genes: SEED_fig_53246_47_peg_1841

71. Glycerol-3-phosphate dehydrogenase (NADP) (G3PD2_1), EC 1.1.1.94
   Dihydroxyacetone phosphate + H+ + NADPH -> Glycerol 3-phosphate + NADP+  (cytosol)
   Genes: SEED_fig_53246_47_peg_3554

72. Glycerol-3-phosphate acyltransferase (C12:0) (G3PAT120), EC 2.3.1.15
   Dodecanoyl-ACP (n-C12:0ACP) + Glycerol 3-phosphate -> 1-dodecanoyl-sn-glycerol 3-phosphate + Acyl carrier protein  (cytosol)
   Genes: SEED_fig_53246_47_peg_1265 or SEED_fig_53246_47_peg_847 or (SEED_fig_53246_47_peg_1265 and SEED_fig_53246_47_peg_847)

73. Glycerol-3-phosphate acyltransferase (C14:0) (G3PAT140), EC 2.3.1.15
   Glycerol 3-phosphate + Myristoyl-ACP (n-C14:0ACP) -> 1-tetradecanoyl-sn-glycerol 3-phosphate + Acyl carrier protein  (cytosol)
   Genes: SEED_fig_53246_47_peg_1265 or SEED_fig_53246_47_peg_847 or (SEED_fig_53246_47_peg_1265 and SEED_fig_53246_47_peg_847)

74. Glycerol-3-phosphate acyltransferase (C14:1) (G3PAT141), EC 2.3.1.15
   Glycerol 3-phosphate + Cis-tetradec-7-enoyl-[acyl-carrier protein] (n-C14:1) -> 1-tetradec-7-enoyl-sn-glycerol 3-phosphate + Acyl carrier protein  (cytosol)
   Genes: SEED_fig_53246_47_peg_1265 or SEED_fig_53246_47_peg_847 or (SEED_fig_53246_47_peg_1265 and SEED_fig_53246_47_peg_847)

75. Glycerol-3-phosphate acyltransferase (C16:0) (G3PAT160), EC 2.3.1.15
   Glycerol 3-phosphate + Palmitoyl-ACP (n-C16:0ACP) -> 1-hexadecanoyl-sn-glycerol 3-phosphate + Acyl carrier protein  (cytosol)
   Genes: SEED_fig_53246_47_peg_1265 or SEED_fig_53246_47_peg_1634 or SEED_fig_53246_47_peg_847 or (SEED_fig_53246_47_peg_1265 and SEED_fig_53246_47_peg_847)

76. Glycerol-3-phosphate acyltransferase (C16:1) (G3PAT161), EC 2.3.1.15
   Glycerol 3-phosphate + Cis-hexadec-9-enoyl-[acyl-carrier protein] (n-C16:1) -> 1-hexadec-9-enoyl-sn-glycerol 3-phosphate + Acyl carrier protein  (cytosol)
   Genes: SEED_fig_53246_47_peg_1265 or SEED_fig_53246_47_peg_1634 or SEED_fig_53246_47_peg_847 or (SEED_fig_53246_47_peg_1265 and SEED_fig_53246_47_peg_847)

77. Glycerol-3-phosphate acyltransferase (C18:0) (G3PAT180), EC 2.3.1.15
   Glycerol 3-phosphate + Octadecanoyl-ACP (n-C18:0ACP) -> 1-octadecanoyl-sn-glycerol 3-phosphate + Acyl carrier protein  (cytosol)
   Genes: SEED_fig_53246_47_peg_1265 or SEED_fig_53246_47_peg_1634 or SEED_fig_53246_47_peg_847 or (SEED_fig_53246_47_peg_1265 and SEED_fig_53246_47_peg_847)

78. Glycerol-3-phosphate acyltransferase (C18:1) (G3PAT181), EC 2.3.1.15
   Glycerol 3-phosphate + Cis-octadec-11-enoyl-[acyl-carrier protein] (n-C18:1) -> 1-octadec-11-enoyl-sn-glycerol 3-phosphate + Acyl carrier protein  (cytosol)
   Genes: SEED_fig_53246_47_peg_1265 or SEED_fig_53246_47_peg_1634 or SEED_fig_53246_47_peg_847 or (SEED_fig_53246_47_peg_1265 and SEED_fig_53246_47_peg_847)

79. Glycerophosphodiester phosphodiesterase (Glycerophosphocholine) (GPDDA1), EC 3.1.4.46
   Sn-Glycero-3-phosphocholine + H2O -> Choline + Glycerol 3-phosphate + H+  (cytosol)
   Genes: SEED_fig_53246_47_peg_1992

80. Glycerophosphodiester phosphodiesterase (Glycerophosphoserine) (GPDDA3), EC 3.1.4.46
   Glycerophosphoserine + H2O -> Glycerol 3-phosphate + H+ + L-Serine  (cytosol)
   Genes: SEED_fig_53246_47_peg_1992

81. Glycerophosphodiester phosphodiesterase (Glycerophosphoinositol) (GPDDA5), EC 3.1.4.44
   Sn-Glycero-3-phospho-1-inositol + H2O -> Glycerol 3-phosphate + H+ + Myo-Inositol  (cytosol)
   Genes: SEED_fig_53246_47_peg_1992

82. Lysophospholipase L2 (2-acylglycerophosphotidate, n-C12:0) (LPLIPAL2A120), EC 3.1.1.5
   2-dodecanoyl-sn-glycerol 3-phosphate + H2O -> Dodecanoate (n-C12:0) + Glycerol 3-phosphate + 2 H+  (cytosol)
   Genes: SEED_fig_53246_47_peg_3551

83. 2-acyl-glycerophospho-ethanolamine acyltransferase (n-C12:0) (2AGPEAT120)
   2-Acyl-sn-glycero-3-phosphoethanolamine (n-C12:0) + ATP + Dodecanoate (n-C12:0) -> AMP + Phosphatidylethanolamine (didodecanoyl, n-C12:0) + Diphosphate  (cytosol)
   Genes: SEED_fig_53246_47_peg_3971

84. 2-acyl-glycerophospho-glycerol acyltransferase (n-C12:0) (2AGPGAT120)
   2-Acyl-sn-glycero-3-phosphoglycerol (n-C12:0) + ATP + Dodecanoate (n-C12:0) -> AMP + Phosphatidylglycerol (didodecanoyl, n-C12:0) + Diphosphate  (cytosol)
   Genes: SEED_fig_53246_47_peg_3971

85. Lysophospholipase L2 (2-acylglycerophosphotidate, n-C14:0) (LPLIPAL2A140), EC 3.1.1.5
   2-tetradecanoyl-sn-glycerol 3-phosphate + H2O -> Glycerol 3-phosphate + 2 H+ + Tetradecanoate (n-C14:0)  (cytosol)
   Genes: SEED_fig_53246_47_peg_3551

86. 2-acyl-glycerophospho-ethanolamine acyltransferase (n-C14:0) (2AGPEAT140)
   2-Acyl-sn-glycero-3-phosphoethanolamine (n-C14:0) + ATP + Tetradecanoate (n-C14:0) -> AMP + Phosphatidylethanolamine (ditetradecanoyl, n-C14:0) + Diphosphate  (cytosol)
   Genes: SEED_fig_53246_47_peg_3971

87. 2-acyl-glycerophospho-glycerol acyltransferase (n-C14:0) (2AGPGAT140)
   2-Acyl-sn-glycero-3-phosphoglycerol (n-C14:0) + ATP + Tetradecanoate (n-C14:0) -> AMP + Phosphatidylglycerol (ditetradecanoyl, n-C14:0) + Diphosphate  (cytosol)
   Genes: SEED_fig_53246_47_peg_3971

88. Lysophospholipase L2 (2-acylglycerophosphotidate, n-C14:1) (LPLIPAL2A141), EC 3.1.1.5
   2-tetradec-7-enoyl-sn-glycerol 3-phosphate + H2O -> Glycerol 3-phosphate + 2 H+ + Tetradecenoate (n-C14:1)  (cytosol)
   Genes: SEED_fig_53246_47_peg_3551

89. 2-acyl-glycerophospho-ethanolamine acyltransferase (n-C14:1) (2AGPEAT141)
   2-Acyl-sn-glycero-3-phosphoethanolamine (n-C14:1) + ATP + Tetradecenoate (n-C14:1) -> AMP + Phosphatidylethanolamine (ditetradec-7-enoyl, n-C14:1) + Diphosphate  (cytosol)
   Genes: SEED_fig_53246_47_peg_3971

90. 2-acyl-glycerophospho-glycerol acyltransferase (n-C14:1) (2AGPGAT141)
   2-Acyl-sn-glycero-3-phosphoglycerol (n-C14:1) + ATP + Tetradecenoate (n-C14:1) -> AMP + Phosphatidylglycerol (ditetradec-7-enoyl, n-C14:1) + Diphosphate  (cytosol)
   Genes: SEED_fig_53246_47_peg_3971

91. Lysophospholipase L2 (2-acylglycerophosphotidate, n-C16:0) (LPLIPAL2A160), EC 3.1.1.5
   2-hexadecanoyl-sn-glycerol 3-phosphate + H2O -> Glycerol 3-phosphate + 2 H+ + Hexadecanoate (n-C16:0)  (cytosol)
   Genes: SEED_fig_53246_47_peg_3551

92. 2-acyl-glycerophospho-ethanolamine acyltransferase (n-C16:0) (2AGPEAT160), EC 2.3.1.40
   2-Acyl-sn-glycero-3-phosphoethanolamine (n-C16:0) + ATP + Hexadecanoate (n-C16:0) -> AMP + Phosphatidylethanolamine (dihexadecanoyl, n-C16:0) + Diphosphate  (cytosol)
   Genes: SEED_fig_53246_47_peg_3971

93. 2-acyl-glycerophospho-glycerol acyltransferase (n-C16:0) (2AGPGAT160)
   2-Acyl-sn-glycero-3-phosphoglycerol (n-C16:0) + ATP + Hexadecanoate (n-C16:0) -> AMP + Phosphatidylglycerol (dihexadecanoyl, n-C16:0) + Diphosphate  (cytosol)
   Genes: SEED_fig_53246_47_peg_3971

94. Lysophospholipase L2 (2-acylglycerophosphotidate, n-C16:1) (LPLIPAL2A161)
   2-hexadec-9-enoyl-sn-glycerol 3-phosphate + H2O -> Glycerol 3-phosphate + 2 H+ + Hexadecenoate (n-C16:1)  (cytosol)
   Genes: SEED_fig_53246_47_peg_3551

95. 2-acyl-glycerophospho-ethanolamine acyltransferase (n-C16:1) (2AGPEAT161)
   2-Acyl-sn-glycero-3-phosphoethanolamine (n-C16:1) + ATP + Hexadecenoate (n-C16:1) -> AMP + Phosphatidylethanolamine (dihexadec-9enoyl, n-C16:1) + Diphosphate  (cytosol)
   Genes: SEED_fig_53246_47_peg_3971

96. 2-acyl-glycerophospho-glycerol acyltransferase (n-C16:1) (2AGPGAT161)
   2-Acyl-sn-glycero-3-phosphoglycerol (n-C16:1) + ATP + Hexadecenoate (n-C16:1) -> AMP + Phosphatidylglycerol (dihexadec-9-enoyl, n-C16:1) + Diphosphate  (cytosol)
   Genes: SEED_fig_53246_47_peg_3971